Histidine Biosynthesis (SMP0403789)

Organism: Escherichia coli S88
Category: Metabolite Pathway / Metabolic
Propagated by homology from SMP0000830

Summary
Histidine biosynthesis starts with a product of PRPP biosynthesis pathway, phosphoribosyl pyrophosphate which interacts with a hydrogen ion through an ATP phosphoribosyltransferase resulting in an pyrophosphate and a phosphoribosyl-ATP. The phosphoribosyl-ATP interacts with water through a phosphoribosyl-AMP cyclohydrolase / phosphoribosyl-ATP pyrophosphatase resulting in the release of pyrophosphate, hydrogen ion and a phosphoribosyl-AMP. The same enzyme proceeds to interact with phosphoribosyl-AMP and water resulting in a 1-(5'-Phosphoribosyl)-5-amino-4-imidazolecarboxamide. The product is then isomerized by a N-(5'-phospho-L-ribosyl-formimino)-5-amino-1-(5'-phosphoribosyl)-4-imidazolecarboxamide isomerase resulting in a PhosphoribosylformiminoAICAR-phosphate, which reacts with L-glutamine through an imidazole glycerol phosphate synthase resulting in a L-glutamic acid, hydrogen ion, 5-aminoimidazole-4-carboxamide and a D-erythro-imidazole-glycerol-phosphate. D-erythro-imidazole-glycerol-phosphate reacts with a imidazoleglycerol-phosphate dehydratase / histidinol-phosphatase, dehydrating the compound and resulting in a imidazole acetol-phosphate. Next, imidazole acetol-phosphate reacts with L-glutamic acid through a histidinol-phosphate aminotransferase, releasing oxoglutaric acid and L-histidinol-phosphate. The latter compound interacts with water and a imidazoleglycerol-phosphate dehydratase / histidinol-phosphatase resulting in L-histidinol and phosphate. L-histidinol interacts with a NAD-driven histidinol dehydrogenase resulting in a Histidinal. Histidinal in turn reacts with water in a NAD driven histidinal dehydrogenase resulting in L-Histidine. L-Histidine then represses ATP phosphoribosyltransferase, regulation its own biosynthesis.

References
PMID 3062174, PMID 8201624, PMID 9097040, PMID 3018428, PMID 9278503, PMID 3007936, PMID 2999081